putrescine degradation V in an organism or community that the file does not name
Subsystem of Fischerella-sp-NIES-3754 (paromita98/RECONSTRUCTION-OF-GENOME-SCALE-METABOLIC-MODEL), a genome-scale metabolic model of an organism or community that the file does not name. It holds 3 reactions and 6 genes.

reaction | equation | compartment | EC | gene rule | PMID
rxn00653_c0: 3-aminopropanal:NAD+ oxidoreductase | 2 H+ + NADH + beta-Alanine <=> H2O + NAD + 3-Aminopropanal | cytosol | 1.2.1.3, 1.1.1.70 | NZ_AP017305_1_109127_107772 or NZ_AP017305_1_1502088_1500733 or NZ_AP017305_1_2874649_2876100 or NZ_AP017305_1_5547849_5546341 or NZ_AP017305_1_5583298_5581862 | -
rxn01851_c0: 4-aminobutanal:NAD+ 1-oxidoreductase | H2O + NAD + 4-Aminobutanal => 2 H+ + NADH + GABA | cytosol | 1.2.1.3, 1.1.1.70 | NZ_AP017305_1_109127_107772 or NZ_AP017305_1_1502088_1500733 or NZ_AP017305_1_2874649_2876100 or NZ_AP017305_1_5547849_5546341 or NZ_AP017305_1_5583304_5581871 | -
rxn13788_c0: 1-pyrroline dehydrogenase | 2 H2O + NAD + 1-Pyrroline => 2 H+ + NADH + GABA | cytosol | 1.2.1.19, 1.5.1.35 | - | -

Genes: NZ_AP017305_1_109127_107772, NZ_AP017305_1_1502088_1500733, NZ_AP017305_1_2874649_2876100, NZ_AP017305_1_5547849_5546341, NZ_AP017305_1_5583298_5581862, NZ_AP017305_1_5583304_5581871